Glycerolipid metabolism in Mediterraneibacter glycyrrhizinilyticus
Subsystem of 342942.7 (emmamglass/ProbioticsAndWomensHealth), a genome-scale metabolic model of Mediterraneibacter glycyrrhizinilyticus. It holds 8 reactions and 14 genes.
The model file names no subsystems; reactions are grouped by the subsystem or pathway that their identifiers have in BiGG, VMH, KEGG or MetaCyc, so a group may be only a fragment of its pathway.
Gene identifiers with a prefix, such as req:REQ_42200, appear to be sequence matches in KEGG and can belong to other species.

1. Monoacylglycerol Acylhydrolase, EC 3.1.1.23, 3.1.1.79
   Glyceride + H2O ⇌ Carboxylic acid + H+ + Glycerol  (cytosol)
   Genes: req:REQ_42200

2. Glycerol Hydro-Lyase (3-Hydroxypropanal-Forming), EC 4.2.1.30
   Glycerol → 3-Hydroxypropanal + H2O  (cytosol)
   Genes: rgn:RGna_06695

3. ATP:glycerol 3-phosphotransferase, EC 2.7.1.30
   ATP + Glycerol ⇌ ADP + H+ + Glycerol-3-phosphate  (cytosol)
   Genes: rgn:RGna_06105 or csci:HDCHBGLK_00799 or pnp:IJ22_00460

4. Phosphatidylglycerol:Membrane-Derived-Oligosaccharide-D-Glucose Glycerophosphotransferase, EC 2.7.8.20
   Diglucosyl-diacylglycerol + Phosphatidylglycerol ⇌ Glycerophosphoglycoglycerolipid + 1,2-Diacyl-sn-glycerol  (cytosol)
   Genes: orn:DV701_17895 or exm:U719_15050 or fpp:FPB0191_02037

5. ATP:1,2-diacylglycerol 3-phosphotransferase, EC 2.7.1.107
   1,2-Diacyl-sn-glycerol + ATP ⇌ 1,2-diacyl-sn-glycerol 3-phosphate + ADP + H+  (cytosol)
   Genes: rgn:RGna_08720 or bon:A361_22595 or apr:Apre_0330

6. UDPglucose:1,2-diacylglycerol 3-D-glucosyltransferase, EC 2.4.1.157, 2.4.1.336
   UDP-glucose + 1,2-Diacyl-sn-glycerol ⇌ Glcbeta1->3acyl2Gro + UDP  (cytosol)
   Genes: ocy:OSSY52_22400

7. Digalactosyl-diacylglycerol galactohydrolase, EC 3.2.1.22
   2,3-Di-O-acyl-1-O-(6-O-alpha-D-galactosyl-beta-D-galactosyl)-D- glycerol + H2O ⇌ MGDG + alpha-D-Galactose  (cytosol)
   Genes: hvo:HVO_B0343

8. D-Glyceraldehyde:Nad+ Oxidoreductase, EC 1.2.1.3
   H2O + NAD + D-Glyceraldehyde → NADH + 2 H+ + Glycerate  (cytosol)
   Genes: blab:EYS05_02130